Caccovivens_sp944383685_corn_gapFilled_adapted (ParkinsonLab/Chicken_microbiome), a genome-scale metabolic model of an organism or community that the file does not name: subsystems with one or two reactions (part 1 of 2)

PWY2B4Q-9
1. ATP phosphohydrolase (protein-secreting), EC 7.6.2.2, 3.6.3.44
   H2O + ATP => ADP + Phosphate + H+  (cytosol)
   Genes: (k141_156_8846_7086 or k141_156_10612_8864 or k141_159_5513_3936 or k141_42_6185_7924) and k141_52_545_3352
2. ATP phosphohydrolase (lipopolysaccharide-exporting), EC 7.5.2.5, 3.6.3.39
   H2O [cytosol] + ATP [cytosol] + kdo2-lipid a [cytosol] => ADP [cytosol] + Phosphate [cytosol] + H+ [cytosol] + kdo2-lipid a [extracellular space]
   Genes: k141_156_10612_8864

arsenate detoxification III (mycothiol)
1. ATP phosphohydrolase (protein-secreting), EC 7.6.2.2, 3.6.3.44
   H2O + ATP => ADP + Phosphate + H+  (cytosol)
   Genes: (k141_156_8846_7086 or k141_156_10612_8864 or k141_159_5513_3936 or k141_42_6185_7924) and k141_52_545_3352
2. ATP phosphohydrolase (ferric-ion-transporting), EC 3.6.3.30, 7.2.2.e
   H2O [cytosol] + ATP [cytosol] + fe3 [extracellular space] => ADP [cytosol] + Phosphate [cytosol] + H+ [cytosol] + fe3 [cytosol]
   Genes: k141_159_5525_4113 or k141_157_2040_145

pyrimidine deoxyribonucleotides de novo biosynthesis III
1. ATP phosphohydrolase (protein-secreting), EC 7.6.2.2, 3.6.3.44
   H2O + ATP => ADP + Phosphate + H+  (cytosol)
   Genes: (k141_156_8846_7086 or k141_156_10612_8864 or k141_159_5513_3936 or k141_42_6185_7924) and k141_52_545_3352

oleandomycin activation/inactivation
1. ATP phosphohydrolase (protein-secreting), EC 7.6.2.2, 3.6.3.44
   H2O + ATP => ADP + Phosphate + H+  (cytosol)
   Genes: (k141_156_8846_7086 or k141_156_10612_8864 or k141_159_5513_3936 or k141_42_6185_7924) and k141_52_545_3352
2. xenobiotic-transporting ATPase, EC 7.6.2.2, 3.6.3.44
   H2O [cytosol] + ATP [cytosol] + Puromycin [cytosol] => ADP [cytosol] + Phosphate [cytosol] + H+ [cytosol] + Puromycin [extracellular space]
   Genes: (k141_156_8846_7086 or k141_156_10612_8864 or k141_42_6185_7924) and k141_52_545_3352

UTP and CTP dephosphorylation II
1. ATP phosphohydrolase (protein-secreting), EC 7.6.2.2, 3.6.3.44
   H2O + ATP => ADP + Phosphate + H+  (cytosol)
   Genes: (k141_156_8846_7086 or k141_156_10612_8864 or k141_159_5513_3936 or k141_42_6185_7924) and k141_52_545_3352

pyrimidine deoxyribonucleotides de novo biosynthesis I
1. ATP phosphohydrolase (protein-secreting), EC 7.6.2.2, 3.6.3.44
   H2O + ATP => ADP + Phosphate + H+  (cytosol)
   Genes: (k141_156_8846_7086 or k141_156_10612_8864 or k141_159_5513_3936 or k141_42_6185_7924) and k141_52_545_3352

UTP and CTP dephosphorylation I
1. ATP phosphohydrolase (protein-secreting), EC 7.6.2.2, 3.6.3.44
   H2O + ATP => ADP + Phosphate + H+  (cytosol)
   Genes: (k141_156_8846_7086 or k141_156_10612_8864 or k141_159_5513_3936 or k141_42_6185_7924) and k141_52_545_3352

poly(ribitol phosphate) wall teichoic acid biosynthesis I (B. subtilis)
1. ATP phosphohydrolase (protein-secreting), EC 7.6.2.2, 3.6.3.44
   H2O + ATP => ADP + Phosphate + H+  (cytosol)
   Genes: (k141_156_8846_7086 or k141_156_10612_8864 or k141_159_5513_3936 or k141_42_6185_7924) and k141_52_545_3352

poly(ribitol phosphate) wall teichoic acid biosynthesis II (S. aureus)
1. ATP phosphohydrolase (protein-secreting), EC 7.6.2.2, 3.6.3.44
   H2O + ATP => ADP + Phosphate + H+  (cytosol)
   Genes: (k141_156_8846_7086 or k141_156_10612_8864 or k141_159_5513_3936 or k141_42_6185_7924) and k141_52_545_3352

poly(3-O-beta-D-glucopyranosyl-N-acetylgalactosamine 1-phosphate) wall teichoic acid biosynthesis
1. ATP phosphohydrolase (protein-secreting), EC 7.6.2.2, 3.6.3.44
   H2O + ATP => ADP + Phosphate + H+  (cytosol)
   Genes: (k141_156_8846_7086 or k141_156_10612_8864 or k141_159_5513_3936 or k141_42_6185_7924) and k141_52_545_3352

ATP biosynthesis
1. ATP phosphohydrolase (protein-secreting), EC 7.6.2.2, 3.6.3.44
   H2O + ATP => ADP + Phosphate + H+  (cytosol)
   Genes: (k141_156_8846_7086 or k141_156_10612_8864 or k141_159_5513_3936 or k141_42_6185_7924) and k141_52_545_3352

arsenate detoxification II
1. ATP phosphohydrolase (protein-secreting), EC 7.6.2.2, 3.6.3.44
   H2O + ATP => ADP + Phosphate + H+  (cytosol)
   Genes: (k141_156_8846_7086 or k141_156_10612_8864 or k141_159_5513_3936 or k141_42_6185_7924) and k141_52_545_3352
2. ATP phosphohydrolase (ferric-ion-transporting), EC 3.6.3.30, 7.2.2.e
   H2O [cytosol] + ATP [cytosol] + fe3 [extracellular space] => ADP [cytosol] + Phosphate [cytosol] + H+ [cytosol] + fe3 [cytosol]
   Genes: k141_159_5525_4113 or k141_157_2040_145

molybdenum cofactor biosynthesis
1. ATP phosphohydrolase (protein-secreting), EC 7.6.2.2, 3.6.3.44
   H2O + ATP => ADP + Phosphate + H+  (cytosol)
   Genes: (k141_156_8846_7086 or k141_156_10612_8864 or k141_159_5513_3936 or k141_42_6185_7924) and k141_52_545_3352
2. ABC-type manganese permease complex, EC 3.6.3.35, 3.A.1.15.-, 7.2.2.c
   H2O [cytosol] + ATP [cytosol] + Mn2+ [extracellular space] => ADP [cytosol] + Phosphate [cytosol] + H+ [cytosol] + Mn2+ [cytosol]
   Genes: k141_159_5513_3936 or k141_152_13044_10612

roxarsone degradation I
1. ATP phosphohydrolase (protein-secreting), EC 7.6.2.2, 3.6.3.44
   H2O + ATP => ADP + Phosphate + H+  (cytosol)
   Genes: (k141_156_8846_7086 or k141_156_10612_8864 or k141_159_5513_3936 or k141_42_6185_7924) and k141_52_545_3352
2. ATP phosphohydrolase (ferric-ion-transporting), EC 3.6.3.30, 7.2.2.e
   H2O [cytosol] + ATP [cytosol] + fe3 [extracellular space] => ADP [cytosol] + Phosphate [cytosol] + H+ [cytosol] + fe3 [cytosol]
   Genes: k141_159_5525_4113 or k141_157_2040_145

PWY-8421
1. ATP phosphohydrolase (protein-secreting), EC 7.6.2.2, 3.6.3.44
   H2O + ATP => ADP + Phosphate + H+  (cytosol)
   Genes: (k141_156_8846_7086 or k141_156_10612_8864 or k141_159_5513_3936 or k141_42_6185_7924) and k141_52_545_3352
2. ATP phosphohydrolase (lipopolysaccharide-exporting), EC 7.5.2.5, 3.6.3.39
   H2O [cytosol] + ATP [cytosol] + kdo2-lipid a [cytosol] => ADP [cytosol] + Phosphate [cytosol] + H+ [cytosol] + kdo2-lipid a [extracellular space]
   Genes: k141_156_10612_8864

PWY-8422
1. ATP phosphohydrolase (protein-secreting), EC 7.6.2.2, 3.6.3.44
   H2O + ATP => ADP + Phosphate + H+  (cytosol)
   Genes: (k141_156_8846_7086 or k141_156_10612_8864 or k141_159_5513_3936 or k141_42_6185_7924) and k141_52_545_3352
2. ATP phosphohydrolase (lipopolysaccharide-exporting), EC 7.5.2.5, 3.6.3.39
   H2O [cytosol] + ATP [cytosol] + kdo2-lipid a [cytosol] => ADP [cytosol] + Phosphate [cytosol] + H+ [cytosol] + kdo2-lipid a [extracellular space]
   Genes: k141_156_10612_8864

PWY-8423
1. ATP phosphohydrolase (protein-secreting), EC 7.6.2.2, 3.6.3.44
   H2O + ATP => ADP + Phosphate + H+  (cytosol)
   Genes: (k141_156_8846_7086 or k141_156_10612_8864 or k141_159_5513_3936 or k141_42_6185_7924) and k141_52_545_3352
2. ATP phosphohydrolase (lipopolysaccharide-exporting), EC 7.5.2.5, 3.6.3.39
   H2O [cytosol] + ATP [cytosol] + kdo2-lipid a [cytosol] => ADP [cytosol] + Phosphate [cytosol] + H+ [cytosol] + kdo2-lipid a [extracellular space]
   Genes: k141_156_10612_8864

poly(glycerol phosphate) wall teichoic acid biosynthesis
1. ATP phosphohydrolase (protein-secreting), EC 7.6.2.2, 3.6.3.44
   H2O + ATP => ADP + Phosphate + H+  (cytosol)
   Genes: (k141_156_8846_7086 or k141_156_10612_8864 or k141_159_5513_3936 or k141_42_6185_7924) and k141_52_545_3352

PI-ABC-TRANS
1. ATP phosphohydrolase (protein-secreting), EC 7.6.2.2, 3.6.3.44
   H2O + ATP => ADP + Phosphate + H+  (cytosol)
   Genes: (k141_156_8846_7086 or k141_156_10612_8864 or k141_159_5513_3936 or k141_42_6185_7924) and k141_52_545_3352
2. phosphate-transporting ATPase, EC 3.6.3.27, 3.A.1.7.-, 7.3.2.1
   H2O [cytosol] + ATP [cytosol] + Phosphate [extracellular space] => ADP [cytosol] + 2 Phosphate [cytosol] + H+ [cytosol]
   Genes: k141_156_10612_8864 or k141_156_8846_7086 or k141_42_6185_7924 or k141_143_5079_4072

EXC-STARCH-N27
1. ATP phosphohydrolase (protein-secreting), EC 7.6.2.2, 3.6.3.44
   H2O + ATP => ADP + Phosphate + H+  (cytosol)
   Genes: (k141_156_8846_7086 or k141_156_10612_8864 or k141_159_5513_3936 or k141_42_6185_7924) and k141_52_545_3352

NA-F0F1ATPSYN
1. ATP phosphohydrolase (protein-secreting), EC 7.6.2.2, 3.6.3.44
   H2O + ATP => ADP + Phosphate + H+  (cytosol)
   Genes: (k141_156_8846_7086 or k141_156_10612_8864 or k141_159_5513_3936 or k141_42_6185_7924) and k141_52_545_3352

adenosine ribonucleotides de novo biosynthesis
1. ATP:AMP phosphotransferase, EC 2.7.4.3
   ATP + H+ + AMP <=> 2 ADP  (cytosol)
   Genes: k141_77_9388_9990
2. ATP:dAMP phosphotransferase, EC 2.7.4.3
   ATP + H+ + dAMP <=> ADP + dADP  (cytosol)
   Genes: k141_77_9388_9990

L-methionine degradation I (to L-homocysteine)
1. ATP:L-methionine S-adenosyltransferase, EC 2.5.1.6, 2.4.2.13
   H2O + ATP + L-Methionine => Phosphate + H+ + PPi + S-Adenosyl-L-methionine  (cytosol)
   Genes: k141_80_6081_7145
2. ATP:L-selenomethione S-adenosyltransferase, EC 2.5.1.6, 2.4.2.13
   H2O + ATP + Selenomethionine => Phosphate + H+ + PPi + Se-Adenosylselenomethionine  (cytosol)
   Genes: k141_80_6081_7145

S-adenosyl-L-methionine cycle II
1. ATP:L-methionine S-adenosyltransferase, EC 2.5.1.6, 2.4.2.13
   H2O + ATP + L-Methionine => Phosphate + H+ + PPi + S-Adenosyl-L-methionine  (cytosol)
   Genes: k141_80_6081_7145
2. ATP:L-selenomethione S-adenosyltransferase, EC 2.5.1.6, 2.4.2.13
   H2O + ATP + Selenomethionine => Phosphate + H+ + PPi + Se-Adenosylselenomethionine  (cytosol)
   Genes: k141_80_6081_7145

S-adenosyl-L-methionine salvage I
1. ATP:L-methionine S-adenosyltransferase, EC 2.5.1.6, 2.4.2.13
   H2O + ATP + L-Methionine => Phosphate + H+ + PPi + S-Adenosyl-L-methionine  (cytosol)
   Genes: k141_80_6081_7145
2. ATP:L-selenomethione S-adenosyltransferase, EC 2.5.1.6, 2.4.2.13
   H2O + ATP + Selenomethionine => Phosphate + H+ + PPi + Se-Adenosylselenomethionine  (cytosol)
   Genes: k141_80_6081_7145

S-adenosyl-L-methionine biosynthesis
1. ATP:L-methionine S-adenosyltransferase, EC 2.5.1.6, 2.4.2.13
   H2O + ATP + L-Methionine => Phosphate + H+ + PPi + S-Adenosyl-L-methionine  (cytosol)
   Genes: k141_80_6081_7145
2. ATP:L-selenomethione S-adenosyltransferase, EC 2.5.1.6, 2.4.2.13
   H2O + ATP + Selenomethionine => Phosphate + H+ + PPi + Se-Adenosylselenomethionine  (cytosol)
   Genes: k141_80_6081_7145

PWY-6151-GS
1. ATP:L-methionine S-adenosyltransferase, EC 2.5.1.6, 2.4.2.13
   H2O + ATP + L-Methionine => Phosphate + H+ + PPi + S-Adenosyl-L-methionine  (cytosol)
   Genes: k141_80_6081_7145
2. ATP:L-selenomethione S-adenosyltransferase, EC 2.5.1.6, 2.4.2.13
   H2O + ATP + Selenomethionine => Phosphate + H+ + PPi + Se-Adenosylselenomethionine  (cytosol)
   Genes: k141_80_6081_7145

L-lactaldehyde degradation (aerobic)
1. Pyruvaldehyde:NAD+ oxidoreductase, EC 1.2.1.22
   H2O + NAD + 2-Oxopropanal => 2 H+ + Pyruvate + NADH  (cytosol)
   Genes: k141_49_1966_542
2. (S)-lactaldehyde:NAD+ oxidoreductase, EC 1.2.1.21
   H2O + NAD + L-Lactaldehyde => 2 H+ + NADH + L-Lactate  (cytosol)
   Genes: k141_49_1966_542

lactate biosynthesis (archaea)
1. Pyruvaldehyde:NAD+ oxidoreductase, EC 1.2.1.22
   H2O + NAD + 2-Oxopropanal => 2 H+ + Pyruvate + NADH  (cytosol)
   Genes: k141_49_1966_542
2. (S)-lactaldehyde:NAD+ oxidoreductase, EC 1.2.1.21
   H2O + NAD + L-Lactaldehyde => 2 H+ + NADH + L-Lactate  (cytosol)
   Genes: k141_49_1966_542

methylglyoxal degradation VII
1. Pyruvaldehyde:NAD+ oxidoreductase, EC 1.2.1.22
   H2O + NAD + 2-Oxopropanal => 2 H+ + Pyruvate + NADH  (cytosol)
   Genes: k141_49_1966_542

L-rhamnose degradation II
1. Pyruvaldehyde:NAD+ oxidoreductase, EC 1.2.1.22
   H2O + NAD + 2-Oxopropanal => 2 H+ + Pyruvate + NADH  (cytosol)
   Genes: k141_49_1966_542
2. (S)-lactaldehyde:NAD+ oxidoreductase, EC 1.2.1.21
   H2O + NAD + L-Lactaldehyde => 2 H+ + NADH + L-Lactate  (cytosol)
   Genes: k141_49_1966_542

L-lysine fermentation to acetate and butanoate
1. acetyl-CoA:phosphate acetyltransferase, EC 2.3.1.8
   Phosphate + Acetyl-CoA <=> CoA + Acetylphosphate  (cytosol)
   Genes: k141_80_13549_14523
2. ATP:acetate phosphotransferase, EC 2.7.2.1
   ATP + Acetate <=> ADP + Acetylphosphate  (cytosol)
   Genes: k141_80_14550_15740

gallate degradation III (anaerobic)
1. acetyl-CoA:phosphate acetyltransferase, EC 2.3.1.8
   Phosphate + Acetyl-CoA <=> CoA + Acetylphosphate  (cytosol)
   Genes: k141_80_13549_14523
2. ATP:acetate phosphotransferase, EC 2.7.2.1
   ATP + Acetate <=> ADP + Acetylphosphate  (cytosol)
   Genes: k141_80_14550_15740

acetate and ATP formation from acetyl-CoA I
1. acetyl-CoA:phosphate acetyltransferase, EC 2.3.1.8
   Phosphate + Acetyl-CoA <=> CoA + Acetylphosphate  (cytosol)
   Genes: k141_80_13549_14523
2. ATP:acetate phosphotransferase, EC 2.7.2.1
   ATP + Acetate <=> ADP + Acetylphosphate  (cytosol)
   Genes: k141_80_14550_15740

sulfoacetaldehyde degradation I
1. acetyl-CoA:phosphate acetyltransferase, EC 2.3.1.8
   Phosphate + Acetyl-CoA <=> CoA + Acetylphosphate  (cytosol)
   Genes: k141_80_13549_14523

pyruvate fermentation to acetate II
1. acetyl-CoA:phosphate acetyltransferase, EC 2.3.1.8
   Phosphate + Acetyl-CoA <=> CoA + Acetylphosphate  (cytosol)
   Genes: k141_80_13549_14523
2. ATP:acetate phosphotransferase, EC 2.7.2.1
   ATP + Acetate <=> ADP + Acetylphosphate  (cytosol)
   Genes: k141_80_14550_15740

sulfolactate degradation II
1. acetyl-CoA:phosphate acetyltransferase, EC 2.3.1.8
   Phosphate + Acetyl-CoA <=> CoA + Acetylphosphate  (cytosol)
   Genes: k141_80_13549_14523

trans-4-hydroxy-L-proline degradation II
1. 2,5-dioxopentanoate:NADP+ 5-oxidoreductase, EC 1.2.1.3, 1.1.1.70
   H2O + NADP + 2,5-Dioxopentanoate <=> 2 H+ + NADPH + 2-Oxoglutarate  (cytosol)
   Genes: k141_106_7109_8404 or k141_49_1966_542

L-arabinose degradation III
1. 2,5-dioxopentanoate:NADP+ 5-oxidoreductase, EC 1.2.1.3, 1.1.1.70
   H2O + NADP + 2,5-Dioxopentanoate <=> 2 H+ + NADPH + 2-Oxoglutarate  (cytosol)
   Genes: k141_106_7109_8404 or k141_49_1966_542

D-galacturonate degradation II
1. 2,5-dioxopentanoate:NADP+ 5-oxidoreductase, EC 1.2.1.3, 1.1.1.70
   H2O + NADP + 2,5-Dioxopentanoate <=> 2 H+ + NADPH + 2-Oxoglutarate  (cytosol)
   Genes: k141_106_7109_8404 or k141_49_1966_542

D-galactarate degradation II
1. 2,5-dioxopentanoate:NADP+ 5-oxidoreductase, EC 1.2.1.3, 1.1.1.70
   H2O + NADP + 2,5-Dioxopentanoate <=> 2 H+ + NADPH + 2-Oxoglutarate  (cytosol)
   Genes: k141_106_7109_8404 or k141_49_1966_542

D-glucarate degradation II
1. 2,5-dioxopentanoate:NADP+ 5-oxidoreductase, EC 1.2.1.3, 1.1.1.70
   H2O + NADP + 2,5-Dioxopentanoate <=> 2 H+ + NADPH + 2-Oxoglutarate  (cytosol)
   Genes: k141_106_7109_8404 or k141_49_1966_542

D-glucuronate degradation II
1. 2,5-dioxopentanoate:NADP+ 5-oxidoreductase, EC 1.2.1.3, 1.1.1.70
   H2O + NADP + 2,5-Dioxopentanoate <=> 2 H+ + NADPH + 2-Oxoglutarate  (cytosol)
   Genes: k141_106_7109_8404 or k141_49_1966_542

L-lyxonate degradation
1. 2,5-dioxopentanoate:NADP+ 5-oxidoreductase, EC 1.2.1.3, 1.1.1.70
   H2O + NADP + 2,5-Dioxopentanoate <=> 2 H+ + NADPH + 2-Oxoglutarate  (cytosol)
   Genes: k141_106_7109_8404 or k141_49_1966_542

D-xylose degradation V
1. 2,5-dioxopentanoate:NADP+ 5-oxidoreductase, EC 1.2.1.3, 1.1.1.70
   H2O + NADP + 2,5-Dioxopentanoate <=> 2 H+ + NADPH + 2-Oxoglutarate  (cytosol)
   Genes: k141_106_7109_8404 or k141_49_1966_542

oxalate degradation IV
1. oxalate:oxygen oxidoreductase, EC 1.2.3.4
   2 H+ + O2 + Oxalate => 2 CO2 + H2O2  (cytosol)
   Genes: k141_86_2589_4388

purine nucleobases degradation I (anaerobic)
1. ATP:acetate phosphotransferase, EC 2.7.2.1
   ATP + Acetate <=> ADP + Acetylphosphate  (cytosol)
   Genes: k141_80_14550_15740

glycine degradation (Stickland reaction)
1. ATP:acetate phosphotransferase, EC 2.7.2.1
   ATP + Acetate <=> ADP + Acetylphosphate  (cytosol)
   Genes: k141_80_14550_15740

reductive glycine pathway of autotrophic CO2 fixation
1. ATP:acetate phosphotransferase, EC 2.7.2.1
   ATP + Acetate <=> ADP + Acetylphosphate  (cytosol)
   Genes: k141_80_14550_15740
2. pyruvate ferredoxin oxidoreductase, EC 1.2.7.1
   H+ + Acetyl-CoA + CO2 + 2 Reducedferredoxin <=> Pyruvate + CoA + 2 Oxidizedferredoxin  (cytosol)
   Genes: k141_166_5185_7770

glycine biosynthesis III
1. L-Alanine:glyoxylate aminotransferase, EC 2.6.1.44
   L-Alanine + Glyoxalate => Pyruvate + Glycine  (cytosol)
   Genes: k141_141_5085_3931 or k141_67_2506_1421

formaldehyde oxidation IV (thiol-independent)
1. Formaldehyde:NAD+ oxidoreductase, EC 1.2.1.46
   H2O + NAD + Formaldehyde => 2 H+ + NADH + Formate  (cytosol)
   Genes: k141_49_1996_557

peptidoglycan recycling I
1. Phosphoenolpyruvate:UDP-N-acetyl-D-glucosamine 1-carboxyvinyl-transferase, EC 2.5.1.7
   Phosphoenolpyruvate + UDP-N-acetylglucosamine => Phosphate + UDP-N-acetylglucosamine enolpyruvate  (cytosol)
   Genes: k141_94_286_1524
2. D-Glucosamine 1-phosphate 1,6-phosphomutase, EC 5.4.2.10
   D-Glucosamine1-phosphate <=> D-Glucosamine phosphate  (cytosol)
   Genes: k141_74_1140_2426

1,2-dichloroethane degradation
1. Acetaldehyde:NADP+ oxidoreductase, EC 1.2.1.5
   H2O + NADP + Acetaldehyde => 2 H+ + NADPH + Acetate  (cytosol)
   Genes: k141_49_1966_542
2. 6-Oxohexanoate:NADP oxidoreductase, EC 1.2.1.63
   H2O + NADP + 6-Oxohexanoate <=> 2 H+ + NADPH + Adipate  (cytosol)
   Genes: k141_49_1966_542

L-carnitine degradation III
1. Acetaldehyde:NADP+ oxidoreductase, EC 1.2.1.5
   H2O + NADP + Acetaldehyde => 2 H+ + NADPH + Acetate  (cytosol)
   Genes: k141_49_1966_542
2. 6-Oxohexanoate:NADP oxidoreductase, EC 1.2.1.63
   H2O + NADP + 6-Oxohexanoate <=> 2 H+ + NADPH + Adipate  (cytosol)
   Genes: k141_49_1966_542

4-aminobutanoate degradation I
1. Succinate-semialdehyde:NAD+ oxidoreductase, EC 1.2.1.24
   H2O + NAD + 4-Oxobutanoate => 2 H+ + NADH + Succinate  (cytosol)
   Genes: k141_49_1975_599

N-methylpyrrolidone degradation
1. Succinate-semialdehyde:NAD+ oxidoreductase, EC 1.2.1.24
   H2O + NAD + 4-Oxobutanoate => 2 H+ + NADH + Succinate  (cytosol)
   Genes: k141_49_1975_599

4-hydroxyphenylacetate degradation
1. Succinate-semialdehyde:NADP+ oxidoreductase, EC 1.2.1.79
   H2O + NADP + 4-Oxobutanoate => 2 H+ + NADPH + Succinate  (cytosol)
   Genes: k141_49_1966_542
2. 5-carboxymethyl-2-hydroxymuconic-semialdehyde:NAD+ oxidoreductase, EC 1.2.1.60
   H2O + NAD + 5-Carboxymethyl-2-hydroxymuconic semialdehyde <=> 2 H+ + NADH + 5-Carboxymethyl-2-hydroxymuconate  (cytosol)
   Genes: k141_49_1966_542

TCA cycle IV (2-oxoglutarate decarboxylase)
1. Succinate-semialdehyde:NADP+ oxidoreductase, EC 1.2.1.79
   H2O + NADP + 4-Oxobutanoate => 2 H+ + NADPH + Succinate  (cytosol)
   Genes: k141_49_1966_542

nicotine degradation I (pyridine pathway)
1. Succinate-semialdehyde:NADP+ oxidoreductase, EC 1.2.1.79
   H2O + NADP + 4-Oxobutanoate => 2 H+ + NADPH + Succinate  (cytosol)
   Genes: k141_49_1966_542

4-aminobutanoate degradation II
1. Succinate-semialdehyde:NADP+ oxidoreductase, EC 1.2.1.79
   H2O + NADP + 4-Oxobutanoate => 2 H+ + NADPH + Succinate  (cytosol)
   Genes: k141_49_1966_542

nicotine degradation II (pyrrolidine pathway)
1. Succinate-semialdehyde:NADP+ oxidoreductase, EC 1.2.1.79
   H2O + NADP + 4-Oxobutanoate => 2 H+ + NADPH + Succinate  (cytosol)
   Genes: k141_49_1966_542

3-hydroxypropanoate cycle
1. 3-oxopropanoate:NADP+ oxidoreductase (CoA-malonylating), EC 1.2.1.18
   CoA + NADP + 3-Oxopropanoate <=> H+ + NADPH + Malonyl-CoA  (cytosol)
   Genes: k141_49_1966_542

glyoxylate assimilation
1. 3-oxopropanoate:NADP+ oxidoreductase (CoA-malonylating), EC 1.2.1.18
   CoA + NADP + 3-Oxopropanoate <=> H+ + NADPH + Malonyl-CoA  (cytosol)
   Genes: k141_49_1966_542

glycerol degradation I
1. ATP:glycerol 3-phosphotransferase, EC 2.7.1.30
   ATP + Glycerol => ADP + H+ + Glycerol-3-phosphate  (cytosol)
   Genes: k141_32_1303_2751

L-threonine degradation I
1. propanoyl-CoA:phosphate propanoyltransferase, EC 2.3.1.222
   Phosphate + Propionyl-CoA <=> CoA + Propionyl phosphate  (cytosol)
   Genes: k141_80_13567_14541
2. ATP:branched-chain-fatty-acid 1-phosphotransferase, EC 2.7.2.7, 2.7.2.1, 2.7.2.15, 2.7.2.14
   ATP + H+ + Isobutyrate <=> ADP + 2-Methylpropionyl phosphate  (cytosol)
   Genes: k141_80_14550_15740

glycerol degradation V
1. glycerol:NAD+ 2-oxidoreductase, EC 1.1.1.6
   NAD + Glycerol <=> H+ + NADH + Glycerone  (cytosol)
   Genes: k141_49_4392_3259

glycerol degradation II
1. glycerol:NAD+ 2-oxidoreductase, EC 1.1.1.6
   NAD + Glycerol <=> H+ + NADH + Glycerone  (cytosol)
   Genes: k141_49_4392_3259

methylglyoxal degradation III
1. Glycerol:NADP+ oxidoreductase, EC 1.1.1.2
   NADP + Glycerol <=> H+ + NADPH + D-Glyceraldehyde  (cytosol)

pyrimidine ribonucleosides salvage II
1. Uridine ribohydrolase, EC 3.2.2.3
   H2O + Uridine <=> Uracil + D-Ribose  (cytosol)
   Genes: k141_86_2589_4388
2. Uridine ribohydrolase, EC 3.2.2.3
   H2O + Uridine <=> Uracil + beta-D-Ribofuranose  (cytosol)
   Genes: k141_86_2589_4388

pyrimidine ribonucleosides salvage III
1. Uridine ribohydrolase, EC 3.2.2.3
   H2O + Uridine <=> Uracil + D-Ribose  (cytosol)
   Genes: k141_86_2589_4388
2. Uridine ribohydrolase, EC 3.2.2.3
   H2O + Uridine <=> Uracil + beta-D-Ribofuranose  (cytosol)
   Genes: k141_86_2589_4388

4-hydroxymandelate degradation
1. 4-hydroxybenzaldehyde:NAD+ oxidoreductase, EC 1.2.1.28
   H2O + NAD + p-Hydroxybenzaldehyde <=> 2 H+ + NADH + 4-Hydroxybenzoate  (cytosol)
2. 3-hydroxybenzaldehyde:NAD+ oxidoreductase, EC 1.2.1.28
   H2O + NAD + 3-Hydroxybenzaldehyde <=> 2 H+ + NADH + 3-Hydroxybenzoate  (cytosol)

D-arabinose degradation I
1. glycolaldehyde:NAD+ oxidoreductase, EC 1.2.1.21
   H2O + NAD + Glycolaldehyde <=> 2 H+ + NADH + Glycolate  (cytosol)
   Genes: k141_49_1966_542
2. (S)-lactaldehyde:NAD+ oxidoreductase, EC 1.2.1.21
   H2O + NAD + L-Lactaldehyde => 2 H+ + NADH + L-Lactate  (cytosol)
   Genes: k141_49_1966_542

aminopropanol phosphate biosynthesis II
1. L-Threonine:NAD+ oxidoreductase, EC 1.1.1.103
   NAD + L-Threonine => H+ + NADH + L-2-Amino-acetoacetate  (cytosol)
   Genes: k141_106_5896_6993 or k141_49_4392_3259

L-threonine degradation III (to methylglyoxal)
1. L-Threonine:NAD+ oxidoreductase, EC 1.1.1.103
   NAD + L-Threonine => H+ + NADH + L-2-Amino-acetoacetate  (cytosol)
   Genes: k141_106_5896_6993 or k141_49_4392_3259

L-threonine degradation II
1. L-Threonine:NAD+ oxidoreductase, EC 1.1.1.103
   NAD + L-Threonine => H+ + NADH + L-2-Amino-acetoacetate  (cytosol)
   Genes: k141_106_5896_6993 or k141_49_4392_3259

photorespiration II
1. 2-Phospho-D-glycerate 2,3-phosphomutase, EC 5.4.2.12
   2-Phospho-D-glycerate <=> 3-Phosphoglycerate  (cytosol)
   Genes: k141_166_17231_18607